Organism: Saccharomyces cerevisiae
Category: Metabolite Pathway / Metabolic

## Summary
The biosynthesis of cardiolipin (CL) begins in the endoplasmic reticulum. Glycerone phosphate interacts with an NADPH resulting in the release of NADP and glycerol 3-phosphate. Glycerol 3-phosphate reacts with glycerol-3-phosphate O-acyltransferase resulting in the release of 1-acyl-sn-glycerol 3-phosphate (lysophosphatidic acid or LysoPA). The resulting compound reacts with an acyl-CoA via lysophosphatidate acyltransferase, resulting in the release of a phosphatidic acid (PA or 1,2-diacyl-sn-glycerol 3-phosphate). Phosphatidic acid is transported to the mitochondrial outer membrane. Once in, it gets transported into the mitochondrial inner membrane. The phosphatidic acid reacts with cytidine triphosphate through a phosphatidate cytidyltransferase resulting in the release of a CDP-diacylglycerol (CDP-DG). The resulting compound reacts with a glycerol 3-phosphate through a CDP-diacylglycerol-glycerol-3-phosphate 3-phosphatidyltransferase resulting in the release of cytidine monophosphate and phosphatidylglycerophosphate (PGP). PGP reacts with phosphatidylglycerophosphatase GEP4 resulting in the release of phosphatidylglycerol (PG). PG reacts with a CDP-DG through a cardiolipin synthase resulting in the release of CL and cytidine monophosphate. Cardiolipin remodelling begins with the removal of an acyl chain to form 1-monolysocardiolipin (1-MLCL) via the lipase Cld1p. This is followed by the enzyme Taz1p transferring an acyl chain from a phospholipid (e.g. phosphatidylcholine) to reform cardiolipin.

## Steps
1. Hydrogen Ion + Glycerone phosphate + NADPH => NADP + Glycerol 3-phosphate
2. (2E)-Hexadecenoyl-CoA + Glycerol 3-phosphate => Coenzyme A + 1-palmitoylglycerol 3-phosphate; catalysed by Glycerol-3-phosphate O-acyltransferase (GPT2, SCT1)
3. Palmityl-CoA + 1-palmitoylglycerol 3-phosphate => Coenzyme A + PA(10:0/14:1(9Z)); catalysed by oleoyl-CoA: lysophosphatidate acyltransferase (LOA1, ALE1, TGL4, SLC1, TGL5)
4. Transport: PA(10:0/14:1(9Z)) [Endoplasmic Reticulum] => PA(10:0/14:1(9Z)) [Mitochondrial Outer Membrane]; transporter: ERMES COMPLEX (MMM1, MDM12, MDM10, MDM34)
5. Transport: PA(10:0/14:1(9Z)) [Mitochondrial Outer Membrane] => PA(10:0/14:1(9Z)) [Inner Membrane]; transporter: Ups1/Mdm35p heterodimer (UPS1, MDM35)
6. Cytidine triphosphate + PA(10:0/14:1(9Z)) + Hydrogen Ion => CDP-DG(10:0/14:1(9Z)) + Pyrophosphate; catalysed by Phosphatidate cytidylyltransferase (CDS1, TAM41); EC 2.7.7.41
7. CDP-DG(10:0/14:1(9Z)) + Glycerol 3-phosphate => Cytidine monophosphate + PGP(16:0/16:0) + Hydrogen Ion; catalysed by CDP-diacylglycerol--glycerol-3-phosphate 3-phosphatidyltransferase (PGS1); EC 2.7.8.5
8. Water + PGP(16:0/16:0) => PG(16:0/16:0) + Phosphate; catalysed by Phosphatidylglycerophosphatase GEP4, mitochondrial (GEP4); EC 3.1.3.27
9. PG(16:0/16:0) + CDP-DG(22:0/26:0) => Cytidine monophosphate + Hydrogen Ion + CL(10:0/14:1(9Z)/22:0/26:0); catalysed by Cardiolipin synthase (CMP-forming) (CRD1); EC 2.7.8.41
10. CL(10:0/14:1(9Z)/22:0/26:0) => CL(10:0/14:1(9Z)/22:0/26:0) (the change is not specified)
11. CL(10:0/14:1(9Z)/22:0/26:0) => 1-MLCL(0:0/10:0/14:1(9Z)/22:0); catalysed by lipase Cldp1 (CENPK1137D_3078)
12. 1-MLCL(0:0/10:0/14:1(9Z)/22:0) => 2-MLCL(10:0/14:1(9Z)/22:0/0:0)
13. 2-MLCL(10:0/14:1(9Z)/22:0/0:0) => 2-MLCL(10:0/14:1(9Z)/22:0/0:0) (the change is not specified)
14. 2-MLCL(10:0/14:1(9Z)/22:0/0:0) => CL(10:0/14:1(9Z)/22:0/26:0); catalysed by transacylase Taz1p (CENPK1137D_1833)

## Proteins
Glycerol-3-phosphate O-acyltransferase 2 (GPT2, P36148); Glycerol-3-phosphate O-acyltransferase 1 (SCT1, P32784); acyl-CoA:lyso-phospholipid acyltransferase (ALE1, Q08548); Probable 1-acyl-sn-glycerol-3-phosphate acyltransferase (SLC1, P33333); Lipase 4 (TGL4, P36165); Lysophosphatidic acid:oleoyl-CoA acyltransferase 1 (LOA1, Q06508); Lipase 5 (TGL5, Q12043); CDP-diacylglycerol--glycerol-3-phosphate 3-phosphatidyltransferase (PGS1, P25578); Phosphatidate cytidylyltransferase, mitochondrial (TAM41, P53230); Phosphatidylglycerophosphatase GEP4, mitochondrial (GEP4, P38812); Protein UPS1, mitochondrial (UPS1, Q05776); Mitochondrial distribution and morphology protein 34 (MDM34, P53083); Phosphatidate cytidylyltransferase (CDS1, P38221); Mitochondrial distribution and morphology protein 35 (MDM35, O60200); Maintenance of mitochondrial morphology protein 1 (MMM1, P41800); Mitochondrial distribution and morphology protein 10 (MDM10, P18409); Mitochondrial distribution and morphology protein 12 (MDM12, Q92328); Cardiolipin synthase (CMP-forming) (CRD1, Q07560); lipase Cldp1 (CENPK1137D_3078, N1P9W4); transacylase Taz1p (CENPK1137D_1833, N1NWI7)

## Metabolites
(2E)-Hexadecenoyl-CoA; 1-MLCL(0:0/10:0/14:1(9Z)/22:0); 1-palmitoylglycerol 3-phosphate; 2-MLCL(10:0/14:1(9Z)/22:0/0:0); CDP-DG(10:0/14:1(9Z)); CDP-DG(22:0/26:0); CL(10:0/14:1(9Z)/22:0/26:0); Coenzyme A; Cytidine monophosphate; Cytidine triphosphate; Glycerol 3-phosphate; Glycerone phosphate; Hydrogen Ion; NADP; NADPH; PA(10:0/14:1(9Z)); PG(16:0/16:0); PGP(16:0/16:0); Palmityl-CoA; Phosphate; Pyrophosphate; Water

## References
PMID 8196651, PMID 7961476, PMID 15210723, PMID 7476212, PMID 8789261, PMID 9169874, PMID 11544256, PMID 8196765, PMID 24374639, PMID 7608137, PMID 1332308, PMID 8972579, PMID 8203164

Pathway: Cardiolipin Biosynthesis CL(10:0/14:1(9Z)/22:0/26:0) (SMP0003919, PW004717)